Pathway: Thiamine metabolism - Pseudomonas ogarae F113
KEGG pathway pfe00730
Organism: Pseudomonas ogarae F113 (Prokaryotes > Bacteria > other Gammaproteobacteria > Pseudomonas)
Derived from the reference map by orthology, which does not show that the pathway is active here.
Class: Metabolism > Metabolism of cofactors and vitamins

[Thiamine biosynthesis, prokaryotes, AIR (+ DXP/glycine) => TMP/TPP (module M00895, partly present)]
(1) Sulfur-carrier protein => Adenylyl-[sulfur-carrier protein]. Reaction R07459. No gene is listed for this step.
(2) Adenylyl-[sulfur-carrier protein] => Thiocarboxy-[sulfur-carrier protein]. [Enzyme]-S-sulfanylcysteine + Adenylyl-[sulfur-carrier protein] + Reduced acceptor <=> AMP + Thiocarboxy-[sulfur-carrier protein] + [Enzyme]-cysteine + Acceptor (R07461, EC 2.8.1.4). Catalysed by tRNA uracil 4-sulfurtransferase: thiI (PSF113_0366).
(3) New starting compound: Glycine => Iminoglycine. Glycine + Oxygen <=> Iminoglycine + Hydrogen peroxide (R07463, EC 1.4.3.19). Catalysed by glycine oxidase: thiO2 (PSF113_5030), forZ (PSF113_5641).
(4) 1-Deoxy-D-xylulose 5-phosphate + Iminoglycine + Thiocarboxy-[sulfur-carrier protein] => 2-[(2R,5Z)-2-Carboxy-4-methylthiazol-5(2H)-ylidene]ethyl phosphate. 1-Deoxy-D-xylulose 5-phosphate + Iminoglycine + Thiocarboxy-[sulfur-carrier protein] <=> 2-[(2R,5Z)-2-Carboxy-4-methylthiazol-5(2H)-ylidene]ethyl phosphate + Sulfur-carrier protein + 2 H2O (R10247, EC 2.8.1.10). Catalysed by thiazole synthase: thiG (PSF113_5551).
(5) 2-[(2R,5Z)-2-Carboxy-4-methylthiazol-5(2H)-ylidene]ethyl phosphate => 2-(2-Carboxy-4-methylthiazol-5-yl)ethyl phosphate. Reaction R09977. No gene is listed for this step.
(6) New starting compound: Aminoimidazole ribotide => 4-Amino-2-methyl-5-(phosphooxymethyl)pyrimidine. Aminoimidazole ribotide + S-Adenosyl-L-methionine <=> 4-Amino-2-methyl-5-(phosphooxymethyl)pyrimidine + 5'-Deoxyadenosine + L-Methionine + Formate + CO (R03472, EC 4.1.99.17). Catalysed by phosphomethylpyrimidine synthase: thiC (PSF113_0531).
(7) 4-Amino-2-methyl-5-(phosphooxymethyl)pyrimidine => 4-Amino-5-hydroxymethyl-2-methylpyrimidine diphosphate. ATP + 4-Amino-2-methyl-5-(phosphooxymethyl)pyrimidine <=> ADP + 4-Amino-5-hydroxymethyl-2-methylpyrimidine diphosphate (R04509, EC 2.7.4.7). Catalysed by hydroxymethylpyrimidine/phosphomethylpyrimidine kinase: thiD (PSF113_5134).
(8) 4-Amino-5-hydroxymethyl-2-methylpyrimidine diphosphate + 2-(2-Carboxy-4-methylthiazol-5-yl)ethyl phosphate => Thiamin monophosphate. 4-Amino-5-hydroxymethyl-2-methylpyrimidine diphosphate + 2-(2-Carboxy-4-methylthiazol-5-yl)ethyl phosphate <=> Thiamin monophosphate + Diphosphate + CO2 (R10712, EC 2.5.1.3). Catalysed by thiamine-phosphate pyrophosphorylase: thiE (PSF113_5135).
(9) Thiamin monophosphate => Thiamin diphosphate. ATP + Thiamin monophosphate <=> ADP + Thiamin diphosphate (R00617, EC 2.7.4.16). Catalysed by thiamine-monophosphate kinase: thiL (PSF113_5235).

[Thiamine salvage pathway, HMP/HET => TMP (module M00899, partly present)]
(1) 5-(2-Hydroxyethyl)-4-methylthiazole => 4-Methyl-5-(2-phosphooxyethyl)thiazole. Reaction R04448. No gene is listed for this step.
(2) New starting compound: 4-Amino-5-hydroxymethyl-2-methylpyrimidine => 4-Amino-2-methyl-5-(phosphooxymethyl)pyrimidine. ATP + 4-Amino-5-hydroxymethyl-2-methylpyrimidine <=> ADP + 4-Amino-2-methyl-5-(phosphooxymethyl)pyrimidine (R03471, EC 2.7.1.49). Catalysed by hydroxymethylpyrimidine/phosphomethylpyrimidine kinase: thiD.
(3) 4-Amino-2-methyl-5-(phosphooxymethyl)pyrimidine => 4-Amino-5-hydroxymethyl-2-methylpyrimidine diphosphate. Reaction R04509 (thiD), as in step 7 of module M00895.
(4) 4-Amino-5-hydroxymethyl-2-methylpyrimidine diphosphate + 4-Methyl-5-(2-phosphooxyethyl)thiazole => Thiamin monophosphate. 4-Amino-5-hydroxymethyl-2-methylpyrimidine diphosphate + 4-Methyl-5-(2-phosphooxyethyl)thiazole <=> Diphosphate + Thiamin monophosphate (R03223, EC 2.5.1.3). Catalysed by thiamine-phosphate pyrophosphorylase: thiE.

[Further reactions]
- Thiamin monophosphate => Thiamine. Thiamin monophosphate + H2O <=> Thiamine + Orthophosphate (R02135, EC 3.1.3.100). Catalysed by ribosome biogenesis GTPase / thiamine phosphate phosphatase: engC (PSF113_0554).
- Thiamin diphosphate => Thiamin monophosphate. Thiamin diphosphate + H2O <=> Thiamin monophosphate + Orthophosphate (R00615, EC 3.6.1.-). Catalysed by ribosome biogenesis GTPase / thiamine phosphate phosphatase: engC.
- Thiamin diphosphate => Thiamin triphosphate. Thiamin diphosphate + ADP <=> Thiamin triphosphate + AMP (R11319, EC 2.7.4.3). Catalysed by adenylate kinase: PSF113_1102.
- D-Glyceraldehyde 3-phosphate + Pyruvate => 1-Deoxy-D-xylulose 5-phosphate. Pyruvate + D-Glyceraldehyde 3-phosphate <=> 1-Deoxy-D-xylulose 5-phosphate + CO2 (R05636, EC 2.2.1.7). Catalysed by 1-deoxy-D-xylulose-5-phosphate synthase: dxs (PSF113_5228).
- [Enzyme]-cysteine + L-Cysteine => [Enzyme]-S-sulfanylcysteine. [Enzyme]-cysteine + L-Cysteine <=> [Enzyme]-S-sulfanylcysteine + L-Alanine (R07460, EC 2.8.1.7). Catalysed by cysteine desulfurase: iscS (PSF113_1012), PSF113_1809.
